Nucleotide interconversion in Enterococcus raffinosus NBRC 100492
Subsystem of AGORA2 Enterococcus raffinosus NBRC 100492, a genome-scale metabolic model of Enterococcus raffinosus NBRC 100492, version 2.01. It holds 51 reactions and 35 genes.

reaction | equation | compartment | EC | gene rule | PMID
23PDE2: 2,3-Cyclic UMP 3-nucleotidohydrolase | 2,3-cyclic UMP(1-) + Water → 3-UMP(2-) + proton | cytosol | 3.1.4.16 | ER1_RS00425 | -
23PDE4: 2,3-Cyclic CMP 3-nucleotidohydrolase | 2,3-Cyclic CMP + Water → 3-cmp + proton | cytosol | 3.1.4.16 | ER1_RS00425 | -
23PDE7: 2,3-Cyclic AMP 3-nucleotidohydrolase | 2,3-Cyclic AMP + Water → 3-AMP(2-) + proton | cytosol | 3.1.4.16 | ER1_RS00425 | -
23PDE9: 2,3-Cyclic GMP 3-nucleotidohydrolase | 2,3-Cyclic GMP + Water → 3-GMP + proton | cytosol | 3.1.4.16 | ER1_RS00425 | -
ADK1: Adenylate Kinase | AMP + ATP ⇌ 2 ADP | cytosol | 2.7.4.3 | ER1_RS02345 | -
ADNCYC: Adenylate Cyclase | ATP → 3,5-cyclic AMP(1-) + Diphosphate | cytosol | 4.6.1.1 | ER1_RS14305 or ER1_RS14305 | -
ADPRDP: ADPribose Diphosphatase | ADPribose + Water → AMP + 2 proton + alpha-D-Ribose 5-phosphate | cytosol | 3.6.1.13 | ER1_RS13530 or ER1_RS07265 | -
BPNT: 3, 5-Bisphosphate Nucleotidase | Water + adenosine 3,5-bismonophosphate(4-) → AMP + hydrogenphosphate | cytosol | 3.1.3.7, 3.1.3.97 | - | -
CYTDK1: ATPcytidine 5-Phosphotransferase | ATP + Cytidine → ADP + CMP + proton | cytosol | 2.7.1.213, 2.7.1.48 | ER1_RS02195 | -
CYTDK2: cytidine kinase (GTP) | Cytidine + GTP → CMP + GDP + proton | cytosol | 2.7.1.213, 2.7.1.48 | ER1_RS02195 | -
CYTDK3: ITPcytidine 5-phosphotransferase | Cytidine + ITP(3-) → CMP + proton + IDP(3-) | cytosol | 2.7.4.14 | ER1_RS08045 | -
CYTK1: Cytidylate Kinase (CMP) | ATP + CMP ⇌ ADP + CDP | cytosol | 2.7.4.14, 2.7.4.25 | ER1_RS08045 | -
NDPK3: Nucleoside-Diphosphate Kinase (ATP:CDP) | ATP + CDP ⇌ ADP + CTP | cytosol | 2.7.4.6 | - | -
RNTR3: ribonucleoside-triphosphate reductase (CTP) | CTP + Reduced thioredoxin → dCTP + Water + Oxidized thioredoxin | cytosol | 1.17.4.2 | ER1_RS01090 | -
RNDR3: Ribonucleoside-Diphosphate Reductase (CDP) | CDP + Reduced thioredoxin → dCDP + Water + Oxidized thioredoxin | cytosol | 1.17.4.1 | ER1_RS11610 and ER1_RS17505 and ER1_RS11605 | -
CYTK2: Cytidylate Kinase (dCMP) | ATP + dCMP ⇌ ADP + dCDP | cytosol | 2.7.4.13, 2.7.4.14, 2.7.4.25 | ER1_RS08045 | -
DADNK: Deoxyadenosine Kinase | ATP + 2-deoxyadenosine → ADP + dAMP(2-) + proton | cytosol | 2.7.1.145, 2.7.1.74, 2.7.1.76 | (ER1_RS02700 or ER1_RS00455) and (ER1_RS02700 or ER1_RS00455) | -
r0345: ATP:AMP Phosphotransferase Ec:2.7.4.11 | ATP + dAMP(2-) ⇌ ADP + dADP | cytosol | 2.7.4.11 | ER1_RS02345 | -
GK2: guanylate kinase (GMPdATP) | dATP + GMP ⇌ dADP + GDP | cytosol | 2.7.4.8 | ER1_RS15145 or ER1_RS05880 | -
DURIK1: Deoxyuridine Kinase (ATP:Deoxyuridine) | ATP + Deoxyuridine → ADP + dUMP + proton | cytosol | 2.7.1.145, 2.7.1.21 | ER1_RS15020 | -
TMDS: Thymidylate Synthase | dUMP + 5,10-Methylenetetrahydrofolate → 7,8-Dihydrofolate + dTMP | cytosol | 2.1.1.45 | ER1_RS03865 | -
DTMPK: DTMP Kinase | ATP + dTMP → ADP + dTDP | cytosol | 2.7.4.12, 2.7.4.13, 2.7.4.9 | ER1_RS01230 | -
NDPK4: Nucleoside-Diphosphate Kinase (ATP:dTDP) | ATP + dTDP ⇌ ADP + dTTP | cytosol | 2.7.4.6 | - | -
DURIPP: Deoxyuridine Phosphorylase | Deoxyuridine + hydrogenphosphate ⇌ 2-Deoxy-D-ribose 1-phosphate + uracil | cytosol | 2.4.2.1, 2.4.2.2, 2.4.2.3, 2.4.2.4 | (ER1_RS06200 or ER1_RS16295 or ER1_RS06205) or ER1_RS06245 | -
GNNUC: Guanosine ribohydrolase | Guanosine + Water → Guanine + D-ribose | cytosol | 3.2.2.1 | ER1_RS07645 or ER1_RS03770 or ER1_RS18095 or ER1_RS18435 or ER1_RS04005 | -
INSH: Inosine hydrolase | Water + Inosine → Hypoxanthine + D-ribose | cytosol | 3.2.2.8 | ER1_RS04005 or ER1_RS18095 or ER1_RS18435 or ER1_RS07645 or ER1_RS03770 | -
NDPK1: Nucleoside-Diphosphate Kinase (ATP:GDP) | ATP + GDP ⇌ ADP + GTP | cytosol | 2.7.4.6 | - | -
NDPK2: Nucleoside-Diphosphate Kinase (ATP:UDP) | ATP + UDP ⇌ ADP + UTP | cytosol | 2.7.4.6 | - | -
CTPS1: CTP Synthase (NH3) | ATP + Ammonium + UTP → ADP + CTP + 2 proton + hydrogenphosphate | cytosol | 6.3.4.2 | ER1_RS10235 | -
CYTDK4: UTPcytidine 5-phosphotransferase | Cytidine + UTP → CMP + proton + UDP | cytosol | 2.7.1.48 | ER1_RS02195 | -
RNTR4: ribonucleoside-triphosphate reductase (UTP) | Reduced thioredoxin + UTP → dUTP + Water + Oxidized thioredoxin | cytosol | 1.17.4.2 | ER1_RS01090 | -
PUNP1: Purine-Nucleoside Phosphorylase (Adenosine) | Adenosine + hydrogenphosphate ⇌ Adenine + alpha-D-Ribose 1-phosphate | cytosol | 2.4.2.1 | ER1_RS16295 or ER1_RS06200 or ER1_RS06205 | -
ADD: adenine deaminase | Adenine + Water + proton → Hypoxanthine + Ammonium | cytosol | 3.5.4.2 | ER1_RS09345 | -
PUNP7: Purine-Nucleoside Phosphorylase (Xanthosine) | hydrogenphosphate + xanthosine ⇌ alpha-D-Ribose 1-phosphate + Xanthine | cytosol | 2.4.2.-, 2.4.2.1 | ER1_RS16295 or ER1_RS06200 or ER1_RS06205 | -
RNDR1: Ribonucleoside-Diphosphate Reductase (ADP) | ADP + Reduced thioredoxin → dADP + Water + Oxidized thioredoxin | cytosol | 1.17.4.1 | ER1_RS11610 and ER1_RS11605 and ER1_RS17505 | -
RNDR2: Ribonucleoside-Diphosphate Reductase (GDP) | GDP + Reduced thioredoxin → dGDP + Water + Oxidized thioredoxin | cytosol | 1.17.4.1 | ER1_RS11605 and ER1_RS17505 and ER1_RS11610 | -
DGK1: Deoxyguanylate Kinase (dGMP:ATP) | ATP + dGMP ⇌ ADP + dGDP | cytosol | 2.7.4.12, 2.7.4.13, 2.7.4.8 | ER1_RS05880 or ER1_RS15145 | -
RNDR4: Ribonucleoside-Diphosphate Reductase (UDP) | Reduced thioredoxin + UDP → dUDP + Water + Oxidized thioredoxin | cytosol | 1.17.4.1 | ER1_RS11605 and ER1_RS17505 and ER1_RS11610 | -
RNTR1: ribonucleoside-triphosphate reductase (ATP) | ATP + Reduced thioredoxin → dATP + Water + Oxidized thioredoxin | cytosol | 1.17.4.2 | ER1_RS01090 | -
RNTR2: ribonucleoside-triphosphate reductase (GTP) | GTP + Reduced thioredoxin → dGTP + Water + Oxidized thioredoxin | cytosol | 1.17.4.2 | ER1_RS01090 | -
NTPTP1: Nucleoside triphosphate tripolyhydrolase | dGTP + Water → Deoxyguanosine + triphosphate(5-) | cytosol | 3.1.5.1 | ER1_RS10160 | -
r0456: ATP:Deoxyguanosine 5-Phosphotransferase | ATP + Deoxyguanosine → ADP + dGMP + proton | cytosol | 2.7.1.113 | (ER1_RS00455 or ER1_RS02700) and (ER1_RS00455 or ER1_RS02700) | -
ADK2: adenylate kinase (Inorganic triphosphate) | AMP + triphosphate(5-) ⇌ ADP + Diphosphate | cytosol | 2.7.4.3 | ER1_RS02345 | -
TMDK1: Thymidine Kinase (ATP:Thymidine) | ATP + Thymidine → ADP + dTMP + proton | cytosol | 2.7.1.145, 2.7.1.21 | ER1_RS15020 | -
UMPK: UMP Kinase | ATP + UMP ⇌ ADP + UDP | cytosol | 2.7.4.14, 2.7.4.22, 2.7.4.4 | - | -
XTSNH: Xanthosine hydrolase | Water + xanthosine → D-ribose + Xanthine | cytosol | 3.2.2.8 | ER1_RS04005 or ER1_RS18095 or ER1_RS18435 or ER1_RS07645 or ER1_RS03770 | -
ADSS: Adenylosuccinate Synthase | L-aspartate + GTP + IMP → N6-(1,2-Dicarboxyethyl)-AMP + GDP + 2 proton + hydrogenphosphate | cytosol | 6.3.4.4 | ER1_RS19740 | -
GK1: Guanylate Kinase (GMP:ATP) | ATP + GMP ⇌ ADP + GDP | cytosol | 2.7.4.8 | ER1_RS15145 or ER1_RS05880 | -
GMPR: GMP Reductase | GMP + 2 proton + Nicotinamide adenine dinucleotide phosphate - reduced → IMP + Nicotinamide adenine dinucleotide phosphate + Ammonium | cytosol | 1.7.1.7 | ER1_RS12535 | -
IMPD: IMP Dehydrogenase | Water + IMP + Nicotinamide adenine dinucleotide → proton + Nicotinamide adenine dinucleotide - reduced + Xanthosine 5-phosphate | cytosol | 1.1.1.205 | ER1_RS15270 or ER1_RS06920 | -
GMPS2: GMP Synthase | ATP + L-glutamine + Water + Xanthosine 5-phosphate → AMP + L-glutamate + GMP + 2 proton + Diphosphate | cytosol | 6.3.5.2 | ER1_RS06335 | -

Genes: ER1_RS00425, ER1_RS09345, ER1_RS02345, ER1_RS14305, ER1_RS13530, ER1_RS07265, ER1_RS19740, ER1_RS10235, ER1_RS02195, ER1_RS08045, ER1_RS02700, ER1_RS00455, ER1_RS05880, ER1_RS15145, ER1_RS01230, ER1_RS15020, ER1_RS06200, ER1_RS16295, ER1_RS06205, ER1_RS06245, ER1_RS12535, ER1_RS06335, ER1_RS07645, ER1_RS03770, ER1_RS18095, ER1_RS18435, ER1_RS04005, ER1_RS15270, ER1_RS06920, ER1_RS10160, ER1_RS11610, ER1_RS11605, ER1_RS17505, ER1_RS01090, ER1_RS03865